One subsystem of blankName (saracardoso/Metabolic_Models), a genome-scale metabolic model of Homo sapiens: 49 reactions and 16 genes.

1. MAR08275, EC 2.4.1.206
   LacCer pool + UDP-N-acetylglucosamine → H+ + lc3Cer + UDP  (Golgi apparatus)
   Genes: B3GNT5

2. MAR08276, EC 2.4.1.-
   lc3Cer + UDP-galactose → H+ + lc4Cer + UDP  (Golgi apparatus)
   Genes: B3GALT5

3. MAR08262, EC 2.4.1.69
   GDP-L-fucose + lc4Cer → GDP + H+ + type I H glycolipid  (Golgi apparatus)
   Genes: FUT1 or FUT2 Closed in the default model.

4. MAR08263
   type I H glycolipid + UDP-N-acetyl-D-galactosamine → H+ + type I A glycolipid + UDP  (Golgi apparatus)
   Genes: ABO Closed in the default model.

5. MAR08264, EC 2.4.1.65
   GDP-L-fucose + type I A glycolipid → fucacgalfucgalacglcgalgluside heparan sulfate + GDP + H+  (Golgi apparatus)
   Genes: FUT5 or FUT6 or FUT3 Closed in the default model.

6. MAR08267, EC 2.4.1.40
   type I H glycolipid + UDP-galactose → H+ + type I B glycolipid + UDP  (Golgi apparatus)
   Genes: ABO Closed in the default model.

7. MAR08268, EC 2.4.1.65
   GDP-L-fucose + type I B glycolipid → fucgalfucgalacglcgalgluside heparan sulfate + GDP + H+  (Golgi apparatus)
   Genes: FUT5 or FUT6 or FUT3 Closed in the default model.

8. MAR08271, EC 2.4.1.65
   GDP-L-fucose + type I H glycolipid → GDP + glycolipid + H+  (Golgi apparatus)
   Genes: FUT5 or FUT6 or FUT3 Closed in the default model.

9. Fucosyltransferase 3 (Galactoside 3 (4)-L-Fucosyltransferase, Lewis Blood Group Included) 1, EC 2.4.1.65
   GDP-L-fucose + type I H glycolipid → GDP + H+ + Leb Glycolipid  (Golgi apparatus)
   Genes: FUT3
   Evidence: PMID 12424536, 12493760, 1977660 Closed in the default model.

10. MAR08318, EC 2.4.99.6
   CMP-N-acetylneuraminate + lc4Cer → acngalacglcgalgluside heparan sulfate + CMP + H+  (Golgi apparatus)
   Genes: ST3GAL4 or ST3GAL3

11. MAR08319
   acngalacglcgalgluside heparan sulfate + GDP-L-fucose → GDP + H+ + IV3Neu5Ac,III4Fuc-Lc4Cer  (Golgi apparatus)
   Genes: FUT3

12. MAR08277, EC 2.4.1.-
   lc3Cer + UDP-galactose → H+ + lactoneotetraosylceramide + UDP  (Golgi apparatus)
   Genes: B3GNT3

13. MAR08278, EC 2.4.1.-
   lactoneotetraosylceramide + UDP-N-acetylglucosamine → H+ + nLc5Cer + UDP  (Golgi apparatus)
   Genes: B3GNT2

14. MAR08279, EC 2.4.1.-
   nLc5Cer [Golgi apparatus] + UDP-galactose [Golgi apparatus] → H+ [Golgi apparatus] + nLc6Cer [cytosol] + UDP [Golgi apparatus]
   Genes: B3GNT3 Closed in the default model.

15. UDP-GlcNac:Betagal Beta-1, 3-N-Acetylglucosaminyltransferase 3, Golgi Apparatus
   nLc5Cer + UDP-galactose → H+ + nLc6Cer + UDP  (Golgi apparatus)
   Genes: B3GNT3
   Evidence: PMID 10072769

16. MAR08291, EC 2.4.1.69
   GDP-L-fucose + nLc6Cer → GDP + H+ + VI2Fuc-nLc6  (Golgi apparatus)
   Genes: FUT1 or FUT2 Closed in the default model.

17. MAR08292, EC 2.4.1.40
   UDP-N-acetyl-D-galactosamine + VI2Fuc-nLc6 → acgalfucgalacglcgal14acglcgalgluside heparan sulfate + H+ + UDP  (Golgi apparatus)
   Genes: ABO Closed in the default model.

18. MAR08293, EC 2.4.1.-
   acgalfucgalacglcgal14acglcgalgluside heparan sulfate + UDP-galactose → galacgalfucgalacglcgal14acglcgalgluside heparan sulfate + H+ + UDP  (Golgi apparatus)
   Genes: B3GNT3 Closed in the default model.

19. MAR08294, EC 2.4.1.69
   galacgalfucgalacglcgal14acglcgalgluside heparan sulfate + GDP-L-fucose → fucgalacgalfucgalacglcgal14acglcgalgluside heparan sulfate + GDP + H+  (Golgi apparatus)
   Genes: FUT1 or FUT2 Closed in the default model.

20. MAR08295, EC 2.4.1.40
   fucgalacgalfucgalacglcgal14acglcgalgluside heparan sulfate + UDP-N-acetyl-D-galactosamine → H+ + type IIIAb + UDP  (Golgi apparatus)
   Genes: ABO Closed in the default model.

21. MAR08298, EC 2.4.1.40
   UDP-galactose + VI2Fuc-nLc6 → galfucgalacglcgal14acglcgalgluside heparan sulfate + H+ + UDP  (Golgi apparatus)
   Genes: ABO Closed in the default model.

22. MAR08330, EC 2.4.1.-
   GDP-L-fucose + VI2Fuc-nLc6 → fucfucgalacglcgal14acglcgalgluside heparan sulfate + GDP + H+  (Golgi apparatus)
   Genes: FUT9 Closed in the default model.

23. MAR08331, EC 2.4.1.-
   fucfucgalacglcgal14acglcgalgluside heparan sulfate + GDP-L-fucose → fucfucfucgalacglcgal14acglcgalgluside heparan sulfate + GDP + H+  (Golgi apparatus)
   Genes: FUT9 Closed in the default model.

24. MAR08305
   nLc6Cer + UDP-N-acetylglucosamine → H+ + nLc7Cer + UDP  (Golgi apparatus)
   Genes: B3GNT2

25. MAR08306, EC 2.4.1.-
   nLc7Cer + UDP-galactose → H+ + nLc8Cer + UDP  (Golgi apparatus)
   Genes: B3GNT3

26. MAR08307, EC 2.4.1.-
   GDP-L-fucose + nLc8Cer → fucgalacglc13galacglcgal14acglcgalgluside heparan sulfate + GDP + H+  (Golgi apparatus)
   Genes: FUT9

27. MAR08308, EC 2.4.1.-
   fucgalacglc13galacglcgal14acglcgalgluside heparan sulfate + GDP-L-fucose → fucfucgalacglc13galacglcgal14acglcgalgluside heparan sulfate + GDP + H+  (Golgi apparatus)
   Genes: FUT9

28. MAR08309, EC 2.4.1.-
   fucfucgalacglc13galacglcgal14acglcgalgluside heparan sulfate + GDP-L-fucose → fucfucfucgalacglc13galacglcgal14acglcgalgluside heparan sulfate + GDP + H+  (Golgi apparatus)
   Genes: FUT9

29. MAR08316, EC 2.4.1.150
   nLc6Cer + UDP-N-acetylglucosamine → G00077 + H+ + UDP  (Golgi apparatus)
   Genes: GCNT2

30. MAR08317, EC 2.4.1.-
   G00077 [Golgi apparatus] + UDP-galactose [Golgi apparatus] → H+ [cytosol] + iso-nLc8Cer [cytosol] + UDP [Golgi apparatus]
   Genes: B3GNT3

31. UDP-GlcNac:Betagal Beta-1, 3-N-Acetylglucosaminyltransferase 3, Golgi Apparatus
   G00077 + UDP-galactose → H+ + UDP + I-Antigen  (Golgi apparatus)
   Genes: B3GNT3
   Evidence: PMID 10072769 Closed in the default model.

32. Galactoside 2-Alpha-L-Fucosyltransferase 1, EC 2.4.1.69
   2 GDP-L-fucose + I-Antigen → fucfucgalacglcgalacglcgal14acglcgalgluside heparan sulfate + 2 GDP + 2 H+  (Golgi apparatus)
   Genes: FUT1
   Evidence: PMID 2118655 Closed in the default model.

33. MAR08302, EC 2.4.1.40
   fucfucgalacglcgalacglcgal14acglcgalgluside heparan sulfate + 2 UDP-galactose → galgalfucfucgalacglcgalacglcgal14acglcgalgluside heparan sulfate + 2 H+ + 2 UDP  (Golgi apparatus)
   Genes: ABO Closed in the default model.

34. MAR08332, EC 2.4.1.-
   GDP-L-fucose + nLc6Cer → GDP + H+ + V3Fuc-nLc6Cer  (Golgi apparatus)
   Genes: FUT9 Closed in the default model.

35. MAR08333, EC 2.4.1.-
   GDP-L-fucose + V3Fuc-nLc6Cer → fucfuc132galacglcgal14acglcgalgluside heparan sulfate + GDP + H+  (Golgi apparatus)
   Genes: FUT9 Closed in the default model.

36. MAR08334, EC 2.4.1.-
   GDP-L-fucose + nLc6Cer → GDP + H+ + III3Fuc-nLc6Cer  (Golgi apparatus)
   Genes: FUT9 Closed in the default model.

37. MAR08337, EC 2.4.99.10
   CMP-N-acetylneuraminate + nLc6Cer → CMP + H+ + VI3NeuAc-nLc6Cer  (Golgi apparatus)
   Genes: ST3GAL6 Closed in the default model.

38. MAR08280, EC 2.4.1.69
   GDP-L-fucose + lactoneotetraosylceramide → GDP + H+ + type II H glycolipid  (Golgi apparatus)
   Genes: FUT1 or FUT2 Closed in the default model.

39. MAR08281, EC 2.4.1.40
   type II H glycolipid + UDP-galactose → galfuc12gal14acglcgalgluside heparan sulfate + H+ + UDP  (Golgi apparatus)
   Genes: ABO Closed in the default model.

40. MAR08284, EC 2.4.1.40
   type II H glycolipid + UDP-N-acetyl-D-galactosamine → acgalfuc12gal14acglcgalgluside heparan sulfate + H+ + UDP  (Golgi apparatus)
   Genes: ABO Closed in the default model.

41. MAR08285, EC 2.4.1.-
   acgalfuc12gal14acglcgalgluside heparan sulfate + UDP-galactose → galacgalfuc12gal14acglcgalgluside heparan sulfate + H+ + UDP  (Golgi apparatus)
   Genes: B3GNT3 Closed in the default model.

42. MAR08286, EC 2.4.1.69
   galacgalfuc12gal14acglcgalgluside heparan sulfate + GDP-L-fucose → GDP + H+ + type III H glycolipid  (Golgi apparatus)
   Genes: FUT1 or FUT2 Closed in the default model.

43. MAR08288, EC 2.4.1.40
   type III H glycolipid + UDP-N-acetyl-D-galactosamine → H+ + type III A glycolipid + UDP  (Golgi apparatus)
   Genes: ABO Closed in the default model.

44. MAR08287, EC 2.4.1.-
   GDP-L-fucose + type II H glycolipid → GDP + glycolipid + H+  (Golgi apparatus)
   Genes: FUT9 Closed in the default model.

45. Alpha- (1, 3)-Fucosyltransferase, EC 2.4.1.152
   GDP-L-fucose + type II H glycolipid → GDP + H+ + Ley Glycolipid  (Golgi apparatus)
   Genes: FUT9
   Evidence: PMID 10386598 Closed in the default model.

46. MAR08322, EC 2.4.1.-
   GDP-L-fucose + lactoneotetraosylceramide → GDP + H+ + lacto-N-fucopentaosyl-III-ceramide  (Golgi apparatus)
   Genes: FUT9 Closed in the default model.

47. MAR08325, EC 2.4.99.10
   CMP-N-acetylneuraminate + lactoneotetraosylceramide → CMP + H+ + sialyl-3-paragloboside  (Golgi apparatus)
   Genes: ST3GAL6 Closed in the default model.

48. MAR08326, EC 2.4.1.-
   GDP-L-fucose + sialyl-3-paragloboside → GDP + H+ + IV3NeuAc,III3Fuc-nLc4Cer  (Golgi apparatus)
   Genes: FUT9 Closed in the default model.

49. MAR08327, EC 2.4.99.-
   CMP-N-acetylneuraminate + sialyl-3-paragloboside → 3,8-LD1 + CMP + H+  (Golgi apparatus)
   Genes: ST8SIA5 Closed in the default model.

Subsystem: Blood group biosynthesis